One subsystem of iAC560modified (desmondlun/MOST), a genome-scale metabolic model of Leishmania major strain Friedlin: 8 reactions and 8 genes.

1. Benzoyl phosphate phosphohydrolase, EC 3.6.1.7
   Benzoyl phosphate + H2O → Benzoate + 3 H + Phosphate  (cytosol)
   Genes: LmjF25.1960

2. enoyl-CoA hydratase, bacterial, EC 4.2.1.17
   2 Methylprop 2 enoyl CoA + H + H2O ⇌ S 3 Hydroxyisobutyryl CoA  (mitochondria)
   Genes: LmjF29.2310 or LmjF26.1550 or LmjF35.0360

3. 2-Methylprop-2-enoyl-CoA (2-Methylbut-2-enoyl-CoA), EC 4.2.1.17
   3 Methylbut 2 enoyl CoA + H2O ⇌ 3 Hydroxyisovaleryl CoA  (mitochondria)
   Genes: LmjF29.2310 or LmjF26.1550 or LmjF35.0360

4. 2-Methylprop-2-enoyl-CoA (2-Methylbut-2-enoyl-CoA), EC 4.2.1.17
   trans 2 Methylbut 2 enoyl CoA + H2O ⇌ S 3 Hydroxy 2 methylbutyryl CoA  (mitochondria)
   Genes: LmjF26.1550 or LmjF29.2310 or LmjF35.0360

5. (S)-3-Hydroxybutanoyl-CoA:NADP+ oxidoreductase, EC 1.1.1.157
   S 3 Hydroxybutyryl CoA + NADP+ → Acetoacetyl CoA + H + Nicotinamide adenine dinucleotide phosphate reduced  (mitochondria)
   Genes: LmjF36.1140

6. Ketopimeloyl Acetyltransferase
   3 Oxopimeloyl CoA + CoA → Acetyl CoA + Glutaryl CoA + 5 H  (mitochondria)
   Genes: LmjF25.0020 or LmjF05.0180

7. nitrilase, EC 3.5.5.1
   Benzonitrile + 2 H2O → Benzoate + Ammonium  (cytosol)
   Genes: LmjF26.2280

8. Phenol Kinase
   HPO3R + H + Phenol ⇌ Alkane HR + Phenol phosphate  (cytosol)

Subsystem: *Benzoate Degradation